AGORA2 Enterococcus faecalis B3286: Butanoate metabolism
Organism: Enterococcus faecalis B3286
3 reactions and 2 genes.

reaction | equation | compartment | EC | gene rule | PMID
ACLDC: acetolactate decarboxylase | (S)-2-Acetolactate + H+ → (R)-Acetoin + CO2 | cytosol | 4.1.1.5 | SQ1_RS10155 | -
ACTNDH: acetoin dehydrogenase complex | (R)-Acetoin + CoA + NAD+ ⇌ Acetaldehyde + Acetyl-CoA + H+ + NADH | cytosol | 2.3.1.190 | - | -
BUTKr: Butyrate kinase, reversible | ATP + Butyrate ⇌ ADP + Butanoyl phosphate | cytosol | 2.7.2.7 | SQ1_RS12310 | -